A KEGG organism pathway
Organism: Chryseobacterium gotjawalense (Prokaryotes > Bacteria > Bacteroidota > Chryseobacterium) (part 6 of 6)
Derived from the reference map by orthology, which does not show that the pathway is active here.

## Further reactions
- Biotinyl-5'-AMP <=> Holo-[carboxylase]. Biotinyl-5'-AMP + Apo-[carboxylase] <=> AMP + Holo-[carboxylase] (R05145, EC 6.3.4.15). Catalysed by BirA family transcriptional regulator, biotin operon repressor / biotin---[acetyl-CoA-carboxylase] ligase: QGN23_10695.
- Urea <=> HCO3-. Urea + 2 H2O <=> HCO3- + 2 Ammonia (R13420, EC 3.5.1.5). Catalysed by urease subunit alpha: ureC (QGN23_13950); urease subunit beta: ureB (QGN23_13955); urease subunit gamma: ureA (QGN23_13960).
- HCO3- <=> CO2. HCO3- + H+ <=> CO2 + H2O (R10092, EC 4.2.1.1). Catalysed by carbonic anhydrase: QGN23_11110.
- Starch <=> alpha-D-Glucose. Starch + H2O <=> D-Glucose + Starch (R01790, EC 3.2.1.3). Catalysed by glucan 1,4-alpha-glucosidase: QGN23_00065.
- Starch <=> Dextrin. Starch <=> Dextrin + Maltose (R02112, EC 3.2.1.1). Catalysed by alpha-amylase: QGN23_05605, QGN23_06625, QGN23_12185.
- Maltodextrin <=> Maltose. Maltodextrin + H2O <=> Maltose (R11262, EC 3.2.1.1). Catalysed by alpha-amylase: QGN23_05605, QGN23_06625, QGN23_12185.
- Maltose <=> D-Glucose. Amylose + n D-Glucose <=> n Maltose (R05196, EC 2.4.1.25). Catalysed by 4-alpha-glucanotransferase: QGN23_13075.
- 4a-Hydroxytetrahydrobiopterin <=> Dihydrobiopterin. 4a-Hydroxytetrahydrobiopterin <=> Dihydrobiopterin + H2O (R04734, EC 4.2.1.96). Catalysed by 4a-hydroxytetrahydrobiopterin dehydratase: QGN23_03865.
- Tetrahydrobiopterin <=> 7,8-Dihydrobiopterin. Tetrahydrobiopterin + NADP+ <=> 7,8-Dihydrobiopterin + NADPH + H+ (R11765, EC 1.5.1.3). Catalysed by dihydrofolate reductase: QGN23_12265.
- Naringenin <=> Naringenin 7-O-beta-D-glucoside. Naringenin 7-O-beta-D-glucoside + H2O <=> Naringenin + beta-D-Glucose (R13081, EC 3.2.1.21). Catalysed by beta-glucosidase: bglX.
- (S)-4-Hydroxymandelonitrile <=> Dhurrin. Dhurrin + H2O <=> (S)-4-Hydroxymandelonitrile + beta-D-Glucose (R10035, EC 3.2.1.21). Catalysed by beta-glucosidase: bglX.
- Trimethylamine <=> Trimethylamine N-oxide. Trimethylamine + NADPH + H+ + Oxygen <=> Trimethylamine N-oxide + NADP+ + H2O (R05623, EC 1.14.13.148). Catalysed by trimethylamine monooxygenase: QGN23_14245.
- Propanoate <=> Propanoyl-CoA. ATP + Propanoate + CoA <=> AMP + Diphosphate + Propanoyl-CoA (R00925, EC 6.2.1.1). Catalysed by acetyl-CoA synthetase: acs.
- Propanoate <=> Propanoyl phosphate. ATP + Propanoate <=> ADP + Propanoyl phosphate (R01353, EC 2.7.2.1). Catalysed by acetate kinase: QGN23_06375.
- D-Tagatose 6-phosphate <=> D-Tagatose 1,6-bisphosphate. D-Tagatose 6-phosphate + ATP <=> D-Tagatose 1,6-bisphosphate + ADP (R03236, EC 2.7.1.11). Catalysed by 6-phosphofructokinase 1: pfkA; 6-phosphofructokinase 2: QGN23_05835.
- D-Tagatose 6-phosphate <=> D-Tagatose 1,6-bisphosphate. CTP + D-Tagatose 6-phosphate <=> CDP + D-Tagatose 1,6-bisphosphate (R03237, EC 2.7.1.11). Catalysed by 6-phosphofructokinase 1: pfkA; 6-phosphofructokinase 2: QGN23_05835.
- D-Tagatose 6-phosphate <=> D-Tagatose 1,6-bisphosphate. UTP + D-Tagatose 6-phosphate <=> UDP + D-Tagatose 1,6-bisphosphate (R03238, EC 2.7.1.11). Catalysed by 6-phosphofructokinase 1: pfkA; 6-phosphofructokinase 2: QGN23_05835.
- D-Tagatose 6-phosphate <=> D-Tagatose 1,6-bisphosphate. ITP + D-Tagatose 6-phosphate <=> IDP + D-Tagatose 1,6-bisphosphate (R03239, EC 2.7.1.11). Catalysed by 6-phosphofructokinase 1: pfkA; 6-phosphofructokinase 2: QGN23_05835.
- 4-Aminobutyraldehyde <=> 4-Aminobutanoate. 4-Aminobutyraldehyde + NADP+ + H2O <=> 4-Aminobutanoate + NADPH + H+ (R01986, EC 1.2.1.3). Catalysed by aldehyde dehydrogenase (NAD+): QGN23_05045, QGN23_06765.
- 4-Aminobutyraldehyde <=> 4-Aminobutanoate. 4-Aminobutyraldehyde + NAD+ + H2O <=> 4-Aminobutanoate + NADH + H+ (R02549, EC 1.2.1.3). Catalysed by aldehyde dehydrogenase (NAD+): QGN23_05045, QGN23_06765.
- 3,4-Dihydroxymandelaldehyde <=> 3,4-Dihydroxyphenylethyleneglycol. 3,4-Dihydroxyphenylethyleneglycol + NAD+ <=> 3,4-Dihydroxymandelaldehyde + NADH + H+ (R04880, EC 1.1.1.1). Catalysed by alcohol dehydrogenase, propanol-preferring: QGN23_02895, QGN23_04280.
- L-Glutamate 5-semialdehyde <=> L-Glutamate. L-Glutamate 5-semialdehyde + NAD+ + H2O <=> L-Glutamate + NADH + H+ (R00245, EC 1.2.1.88). Catalysed by 1-pyrroline-5-carboxylate dehydrogenase: pruA.
- 3'-Phosphoadenylyl sulfate <=> Adenylyl sulfate. 3'-Phosphoadenylyl sulfate + H2O <=> Adenylyl sulfate + Orthophosphate (R00508, EC 3.1.3.7). Catalysed by bifunctional oligoribonuclease and PAP phosphatase NrnA: QGN23_12500.
- sn-Glycerol 3-phosphate <=> Glycerone phosphate. sn-Glycerol 3-phosphate + NAD+ <=> Glycerone phosphate + NADH + H+ (R00842, EC 1.1.1.94). Catalysed by glycerol-3-phosphate dehydrogenase (NAD(P)+): QGN23_00820.
- sn-Glycerol 3-phosphate <=> Glycerone phosphate. sn-Glycerol 3-phosphate + NADP+ <=> Glycerone phosphate + NADPH + H+ (R00844, EC 1.1.1.94). Catalysed by glycerol-3-phosphate dehydrogenase (NAD(P)+): QGN23_00820.
- 1,2-Diacyl-sn-glycerol <=> Phosphatidate. ATP + 1,2-Diacyl-sn-glycerol <=> ADP + Phosphatidate (R02240, EC 2.7.1.107). Catalysed by diacylglycerol kinase (ATP): QGN23_05320.
- Phytic acid <=> D-myo-Inositol 1,2,4,5,6-pentakisphosphate. Phytic acid + H2O <=> D-myo-Inositol 1,2,4,5,6-pentakisphosphate + Orthophosphate (R03371, EC 3.1.3.8). Catalysed by 3-phytase: QGN23_11355.
- 4-Deoxy-L-threo-hex-4-enopyranuronate <=> 5-Dehydro-4-deoxy-D-glucuronate (R13196, EC 4.2.99.25). Catalysed by unsaturated pyranuronate lyase: QGN23_13825.
- D-Glucose 6-phosphate <=> D-Glucose. ATP + D-Glucose <=> ADP + D-Glucose 6-phosphate (R00299, EC 2.7.1.2). Catalysed by glucokinase: QGN23_01990, glk; glucokinase: QGN23_09705.
- D-Glucose 6-phosphate <=> D-Fructose 6-phosphate (R00771, EC 5.3.1.9). Catalysed by glucose-6-phosphate isomerase: pgi.
- Glutathione <=> Cys-Gly. Glutathione + H2O <=> Cys-Gly + L-Glutamate (R00494, EC 3.4.19.13). Catalysed by gamma-glutamyltranspeptidase / glutathione hydrolase: ggt (QGN23_01775).
- Cys-Gly <=> Glycine + L-Cysteine. Cys-Gly + H2O <=> L-Cysteine + Glycine (R00899, EC 3.4.11.1, 3.4.11.2, 3.4.13.-). Catalysed by leucyl aminopeptidase: QGN23_00635; aminopeptidase N: QGN23_06595; dipeptidase D: QGN23_01565.
- Glutathione <=> (5-L-Glutamyl)-L-amino acid. Glutathione + L-Amino acid <=> Cys-Gly + (5-L-Glutamyl)-L-amino acid (R01262, EC 2.3.2.2). Catalysed by gamma-glutamyltranspeptidase / glutathione hydrolase: ggt.
- R-S-Glutathione <=> R-S-Cysteinylglycine. R-S-Glutathione + H2O <=> R-S-Cysteinylglycine + L-Glutamate (R03916, EC 2.3.2.2). Catalysed by gamma-glutamyltranspeptidase / glutathione hydrolase: ggt.
- R-S-Cysteinylglycine <=> S-Substituted L-cysteine. R-S-Cysteinylglycine + H2O <=> S-Substituted L-cysteine + Glycine (R04951, EC 3.4.11.1, 3.4.11.2, 3.4.13.-). Catalysed by leucyl aminopeptidase: QGN23_00635; aminopeptidase N: QGN23_06595; dipeptidase D: QGN23_01565.
- Glutathione disulfide <=> Glutathione. Hydrogen peroxide + 2 Glutathione <=> Glutathione disulfide + 2 H2O (R00274, EC 1.11.1.9). Catalysed by glutathione peroxidase: QGN23_02255.
- Peptide <=> L-Proline. Peptide + H2O <=> L-Proline + Peptide (R00135, EC 3.4.11.5). Catalysed by proline iminopeptidase: QGN23_13840.
- 4-Hydroxy-2-oxoglutarate <=> Glyoxylate. 4-Hydroxy-2-oxoglutarate <=> Pyruvate + Glyoxylate (R00470, EC 4.1.3.42). Catalysed by 2-dehydro-3-deoxyphosphogluconate aldolase / (4S)-4-hydroxy-2-oxoglutarate aldolase: QGN23_13790.
- L-Asparagine <=> L-Aspartate. L-Asparagine + H2O <=> L-Aspartate + Ammonia (R00485, EC 3.5.1.1). Catalysed by L-asparaginase: QGN23_14720; L-asparaginase / beta-aspartyl-peptidase: QGN23_02040, QGN23_02315.
- L-Asparagine <=> L-Aspartate. ATP + L-Aspartate + L-Glutamine + H2O <=> AMP + Diphosphate + L-Asparagine + L-Glutamate (R00578, EC 6.3.5.4). Catalysed by asparagine synthase (glutamine-hydrolysing): asnB (QGN23_14150).
- ITP <=> IMP. ITP + H2O <=> IMP + Diphosphate (R00720, EC 3.6.1.66). Catalysed by XTP/dITP diphosphohydrolase: rdgB.
- ITP <=> IDP. ATP + IDP <=> ADP + ITP (R00722, EC 2.7.4.6). Catalysed by nucleoside-diphosphate kinase: QGN23_02375.
- Ethanol <=> Acetaldehyde. Ethanol + NADP+ <=> Acetaldehyde + NADPH + H+ (R00746, EC 1.1.1.2). Catalysed by alcohol dehydrogenase (NADP+): QGN23_12180.
- Ethanol <=> Acetaldehyde. Ethanol + NAD+ <=> Acetaldehyde + NADH + H+ (R00754, EC 1.1.1.1). Catalysed by alcohol dehydrogenase, propanol-preferring: QGN23_02895, QGN23_04280.
- Dolichyl phosphate D-mannose <=> GDP-mannose + Dolichyl phosphate. GDP-mannose + Dolichyl phosphate <=> GDP + Dolichyl phosphate D-mannose (R01009, EC 2.4.1.83). Catalysed by dolichol-phosphate mannosyltransferase: QGN23_10715.
- D-Ribose <=> D-Ribose 5-phosphate. ATP + D-Ribose <=> ADP + D-Ribose 5-phosphate (R01051, EC 2.7.1.15). Catalysed by ribokinase: QGN23_08030.
- O-Acetyl-L-homoserine <=> L-Homocysteine. O-Acetyl-L-homoserine + Hydrogen sulfide <=> L-Homocysteine + Acetate (R01287, EC 2.5.1.49). Catalysed by O-acetylhomoserine (thiol)-lyase: QGN23_07080.
- 2-Oxosuccinamate <=> Oxaloacetate. 2-Oxosuccinamate + H2O <=> Oxaloacetate + Ammonia (R00348, EC 3.5.1.3). Catalysed by omega-amidase: QGN23_09325.
- Acyl-[acyl-carrier protein] <=> trans-2,3-Dehydroacyl-[acyl-carrier protein]. Acyl-[acyl-carrier protein] + NADP+ <=> trans-2,3-Dehydroacyl-[acyl-carrier protein] + NADPH + H+ (R01404, EC 1.3.1.10, 1.3.1.104). Catalysed by enoyl-[acyl-carrier protein] reductase I: QGN23_10850; enoyl-[acyl-carrier protein] reductase III: QGN23_05500.
- Cob(I)alamin <=> Cobamide coenzyme. ATP + Cob(I)alamin <=> Triphosphate + Cobamide coenzyme (R01492, EC 2.5.1.17). Catalysed by cob(I)alamin adenosyltransferase: QGN23_08010.
- Deoxycytidine <=> dCMP. dCMP + H2O <=> Deoxycytidine + Orthophosphate (R01664, EC 3.1.3.5). Catalysed by 5'-nucleotidase: QGN23_06515; 5'/3'-nucleotidase: surE.
- Deoxycytidine <=> dCMP. ATP + Deoxycytidine <=> ADP + dCMP (R01666, EC 2.7.1.74). Catalysed by deoxyadenosine/deoxycytidine kinase: QGN23_01680.
- Pyridoxal <=> Pyridoxamine. Pyridoxamine + H2O + Oxygen <=> Pyridoxal + Ammonia + Hydrogen peroxide (R01710, EC 1.4.3.5). Catalysed by pyridoxamine 5'-phosphate oxidase: pdxH.
- Pyridoxal <=> Pyridoxine. Pyridoxine + Oxygen <=> Pyridoxal + Hydrogen peroxide (R01711, EC 1.4.3.5). Catalysed by pyridoxamine 5'-phosphate oxidase: pdxH.
- (R)-S-Lactoylglutathione <=> (R)-Lactate. (R)-S-Lactoylglutathione + H2O <=> Glutathione + (R)-Lactate (R01736, EC 3.1.2.6). Catalysed by hydroxyacylglutathione hydrolase: QGN23_09365, QGN23_13225.
- O-Acetyl-L-homoserine <=> L-Homocysteine. O-Acetyl-L-homoserine + Thiosulfate + Thioredoxin + H+ <=> L-Homocysteine + Sulfite + Thioredoxin disulfide + Acetate (R02026). Catalysed by O-acetylhomoserine (thiol)-lyase: QGN23_07080.
- Imidazole-4-acetaldehyde <=> Imidazole-4-acetate. Imidazole-4-acetaldehyde + NAD+ + H2O <=> Imidazole-4-acetate + NADH + H+ (R04065, EC 1.2.1.3). Catalysed by aldehyde dehydrogenase (NAD+): QGN23_05045, QGN23_06765.
- Nicotinamide-beta-riboside <=> Nicotinamide. Nicotinamide-beta-riboside + Orthophosphate <=> Nicotinamide + alpha-D-Ribose 1-phosphate (R02294, EC 2.4.2.1). Catalysed by purine-nucleoside phosphorylase: QGN23_12235; purine-nucleoside phosphorylase: deoD.
- Nicotinamide-beta-riboside <=> Nicotinamide D-ribonucleotide. Nicotinamide D-ribonucleotide + H2O <=> Nicotinamide-beta-riboside + Orthophosphate (R02323, EC 3.1.3.5). Catalysed by 5'-nucleotidase: QGN23_06515; 5'/3'-nucleotidase: surE.
- Nicotinamide D-ribonucleotide <=> NAD+. ATP + Nicotinamide D-ribonucleotide <=> Diphosphate + NAD+ (R00137, EC 2.7.7.18). Catalysed by nicotinate-nucleotide adenylyltransferase: nadD.
- Deoxycytidine <=> Deoxyuridine. Deoxycytidine + H2O <=> Deoxyuridine + Ammonia (R02485, EC 3.5.4.5). Catalysed by cytidine deaminase: cdd.
- Deoxyuridine <=> dUMP. ATP + Deoxyuridine <=> ADP + dUMP (R02099, EC 2.7.1.21). Catalysed by thymidine kinase: QGN23_10030.
- Deoxyuridine <=> dUMP. dUMP + H2O <=> Deoxyuridine + Orthophosphate (R02102, EC 3.1.3.5). Catalysed by 5'-nucleotidase: QGN23_06515; 5'/3'-nucleotidase: surE.
- Deoxyuridine <=> Uracil. Deoxyuridine + Orthophosphate <=> Uracil + 2-Deoxy-D-ribose 1-phosphate (R02484, EC 2.4.2.3, 2.4.2.1). Catalysed by uridine phosphorylase: QGN23_10870; purine-nucleoside phosphorylase: QGN23_12235; purine-nucleoside phosphorylase: deoD.
- beta-D-Fructose 6-phosphate <=> alpha-D-Glucose 6-phosphate. alpha-D-Glucose 6-phosphate <=> beta-D-Fructose 6-phosphate (R02740, EC 5.3.1.9). Catalysed by glucose-6-phosphate isomerase: pgi.
- 2-Deoxy-D-ribose 5-phosphate <=> D-Glyceraldehyde 3-phosphate. 2-Deoxy-D-ribose 5-phosphate <=> D-Glyceraldehyde 3-phosphate + Acetaldehyde (R01066, EC 4.1.2.4). Catalysed by deoxyribose-phosphate aldolase: deoC (QGN23_06770).
- 2-Deoxy-D-ribose 5-phosphate <=> Deoxyribose. 2-Deoxy-D-ribose 5-phosphate + ADP <=> Deoxyribose + ATP (R02750, EC 2.7.1.15). Catalysed by ribokinase: QGN23_08030.
- 3-Oxoacyl-[acyl-carrier protein] <=> (3R)-3-Hydroxyacyl-[acyl-carrier protein]. (3R)-3-Hydroxyacyl-[acyl-carrier protein] + NADP+ <=> 3-Oxoacyl-[acyl-carrier protein] + NADPH + H+ (R02767, EC 1.1.1.100). Catalysed by 3-oxoacyl-[acyl-carrier protein] reductase: fabG.
- (3R)-3-Hydroxyacyl-[acyl-carrier protein] <=> trans-2,3-Dehydroacyl-[acyl-carrier protein]. (3R)-3-Hydroxyacyl-[acyl-carrier protein] <=> trans-2,3-Dehydroacyl-[acyl-carrier protein] + H2O (R10208, EC 4.2.1.59). Catalysed by 3-hydroxyacyl-[acyl-carrier-protein] dehydratase: QGN23_05505; UDP-3-O-[3-hydroxymyristoyl] N-acetylglucosamine deacetylase / 3-hydroxyacyl-[acyl-carrier-protein] dehydratase: QGN23_07840.
- UDP-N-acetylmuramoyl-L-alanine <=> UDP-N-acetylmuramoyl-L-alanyl-D-glutamate. ATP + UDP-N-acetylmuramoyl-L-alanine + D-Glutamate <=> ADP + Orthophosphate + UDP-N-acetylmuramoyl-L-alanyl-D-glutamate (R02783, EC 6.3.2.9). Catalysed by UDP-N-acetylmuramoylalanine--D-glutamate ligase: murD (QGN23_09765).
- UDP-N-acetylmuramoyl-L-alanyl-gamma-D-glutamyl-L-lysine <=> UDPMurNAc(oyl-L-Ala-D-gamma-Glu-L-Lys-D-Ala-D-Ala). ATP + UDP-N-acetylmuramoyl-L-alanyl-gamma-D-glutamyl-L-lysine + D-Alanyl-D-alanine <=> ADP + Orthophosphate + UDPMurNAc(oyl-L-Ala-D-gamma-Glu-L-Lys-D-Ala-D-Ala) (R04573, EC 6.3.2.10). Catalysed by Alr-MurF fusion protein: QGN23_10035; UDP-N-acetylmuramoyl-tripeptide--D-alanyl-D-alanine ligase: murF.
- UDPMurNAc(oyl-L-Ala-D-gamma-Glu-L-Lys-D-Ala-D-Ala) <=> MurAc(oyl-L-Ala-D-gamma-Glu-L-Lys-D-Ala-D-Ala)-diphospho-undecaprenol. UDPMurNAc(oyl-L-Ala-D-gamma-Glu-L-Lys-D-Ala-D-Ala) + di-trans,poly-cis-Undecaprenyl phosphate <=> UMP + MurAc(oyl-L-Ala-D-gamma-Glu-L-Lys-D-Ala-D-Ala)-diphospho-undecaprenol (R05629, EC 2.7.8.13). Catalysed by phospho-N-acetylmuramoyl-pentapeptide-transferase: mraY.
- MurAc(oyl-L-Ala-D-gamma-Glu-L-Lys-D-Ala-D-Ala)-diphospho-undecaprenol <=> Undecaprenyl-diphospho-N-acetylmuramoyl-(N-acetylglucosamine)-L-alanyl-gamma-D-glutamyl-L-lysyl-D-alanyl-D-alanine. MurAc(oyl-L-Ala-D-gamma-Glu-L-Lys-D-Ala-D-Ala)-diphospho-undecaprenol + UDP-N-acetyl-alpha-D-glucosamine <=> Undecaprenyl-diphospho-N-acetylmuramoyl-(N-acetylglucosamine)-L-alanyl-gamma-D-glutamyl-L-lysyl-D-alanyl-D-alanine + UDP (R05662, EC 2.4.1.227). Catalysed by UDP-N-acetylglucosamine--N-acetylmuramyl-(pentapeptide) pyrophosphoryl-undecaprenol N-acetylglucosamine transferase: murG.
- XTP <=> Xanthosine 5'-phosphate. XTP + H2O <=> Xanthosine 5'-phosphate + Diphosphate (R02720, EC 3.6.1.66). Catalysed by XTP/dITP diphosphohydrolase: rdgB.
- Pantetheine <=> Pantetheine 4'-phosphate. ATP + Pantetheine <=> ADP + Pantetheine 4'-phosphate (R02971, EC 2.7.1.33). Catalysed by type III pantothenate kinase: QGN23_10545.
- UDP-N-acetylmuramoyl-L-alanine <=> UDP-N-acetylmuramate. ATP + UDP-N-acetylmuramate + L-Alanine <=> ADP + Orthophosphate + UDP-N-acetylmuramoyl-L-alanine (R03193, EC 6.3.2.8). Catalysed by UDP-N-acetylmuramate--alanine ligase: murC (QGN23_09780), QGN23_10020.
- 4-Trimethylammoniobutanal <=> 4-Trimethylammoniobutanoate. 4-Trimethylammoniobutanal + NAD+ + H2O <=> 4-Trimethylammoniobutanoate + NADH + H+ (R03283, EC 1.2.1.3). Catalysed by aldehyde dehydrogenase (NAD+): QGN23_05045, QGN23_06765.
- 3'-AMP <=> Adenosine. 3'-AMP + H2O <=> Adenosine + Orthophosphate (R01562, EC 3.1.3.6). Catalysed by 5'/3'-nucleotidase: surE.
- 3'-UMP <=> Uridine. 3'-UMP + H2O <=> Uridine + Orthophosphate (R01877, EC 3.1.3.6). Catalysed by 5'/3'-nucleotidase: surE.
- Carbamate <=> Carbamoyl phosphate. ATP + Carbamate <=> ADP + Carbamoyl phosphate (R01395, EC 6.3.5.5). Catalysed by carbamoyl-phosphate synthase large subunit: carB; carbamoyl-phosphate synthase small subunit: QGN23_05425.
- D-Allose 6-phosphate <=> D-Allulose 6-phosphate (R09030, EC 5.3.1.6). Catalysed by ribose 5-phosphate isomerase B: QGN23_06325, rpiB.
- L-Selenocysteine <=> L-Alanine + Hydrogen selenide. L-Selenocysteine + Reduced acceptor <=> Hydrogen selenide + L-Alanine + Acceptor (R03599, EC 4.4.1.16). Catalysed by cysteine desulfurase / selenocysteine lyase: QGN23_10330.
- Glutaminyl-tRNA <=> L-Glutamine. ATP + L-Glutamine + tRNA(Gln) <=> AMP + Diphosphate + Glutaminyl-tRNA (R03652, EC 6.1.1.18). Catalysed by glutaminyl-tRNA synthetase: QGN23_06990.
- L-Glutamyl-tRNA(Gln) <=> L-Glutamate. ATP + L-Glutamate + tRNA(Gln) <=> AMP + Diphosphate + L-Glutamyl-tRNA(Gln) (R03651, EC 6.1.1.24). Catalysed by nondiscriminating glutamyl-tRNA synthetase: gltX.
- 3'-CMP <=> Cytidine. 3'-CMP + H2O <=> Cytidine + Orthophosphate (R02370, EC 3.1.3.6). Catalysed by 5'/3'-nucleotidase: surE.
- 5-Hydroxyindoleacetaldehyde <=> 5-Hydroxyindoleacetate. 5-Hydroxyindoleacetaldehyde + NAD+ + H2O <=> 5-Hydroxyindoleacetate + H+ + NADH (R04903, EC 1.2.1.3). Catalysed by aldehyde dehydrogenase (NAD+): QGN23_05045, QGN23_06765.
- Se-Methyl-L-selenocysteine <=> Methaneselenol. Se-Methyl-L-selenocysteine + H2O <=> Pyruvate + Ammonia + Methaneselenol (R09366, EC 4.4.1.1). Catalysed by cystathionine gamma-lyase: QGN23_06690.
- Selenohomocysteine <=> L-Selenomethionine. Selenohomocysteine + 5-Methyltetrahydropteroyltri-L-glutamate <=> L-Selenomethionine + Tetrahydropteroyltri-L-glutamate (R09365, EC 2.1.1.13). Catalysed by 5-methyltetrahydrofolate--homocysteine methyltransferase: metH, QGN23_07925.
- L-Selenomethionine <=> Methaneselenol. L-Selenomethionine + H2O <=> Methaneselenol + Ammonia + 2-Oxobutanoate (R04770, EC 4.4.1.1, 4.4.1.11). Catalysed by cystathionine gamma-lyase: QGN23_06690; methionine-gamma-lyase: QGN23_07395.
- L-Selenomethionine <=> Selenomethionyl-tRNA(Met). ATP + L-Selenomethionine + tRNA(Met) <=> AMP + Diphosphate + Selenomethionyl-tRNA(Met) (R04773, EC 6.1.1.10). Catalysed by methionyl-tRNA synthetase: metG (QGN23_00040).
- Guanosine 3'-phosphate <=> Guanosine. Guanosine 3'-phosphate + H2O <=> Guanosine + Orthophosphate (R02148, EC 3.1.3.6). Catalysed by 5'/3'-nucleotidase: surE.
- trans-3-Chloroacrylic acid <=> trans-3-Chloroallyl aldehyde. trans-3-Chloroallyl aldehyde + H2O <=> trans-3-Chloroacrylic acid + 2 H+ (R05237, EC 1.2.1.3). Catalysed by aldehyde dehydrogenase (NAD+): QGN23_05045, QGN23_06765.
- trans-3-Chloroallyl aldehyde <=> trans-3-Chloro-2-propene-1-ol. trans-3-Chloro-2-propene-1-ol + NAD+ <=> trans-3-Chloroallyl aldehyde + NADH + H+ (R05233, EC 1.1.1.1). Catalysed by alcohol dehydrogenase, propanol-preferring: QGN23_02895, QGN23_04280.
- cis-3-Chloroacrylic acid <=> cis-3-Chloroallyl aldehyde. cis-3-Chloroallyl aldehyde + H2O <=> cis-3-Chloroacrylic acid + 2 H+ (R05238, EC 1.2.1.3). Catalysed by aldehyde dehydrogenase (NAD+): QGN23_05045, QGN23_06765.
- cis-3-Chloroallyl aldehyde <=> cis-3-Chloro-2-propene-1-ol. cis-3-Chloro-2-propene-1-ol + NAD+ <=> cis-3-Chloroallyl aldehyde + NADH + H+ (R05234, EC 1.1.1.1). Catalysed by alcohol dehydrogenase, propanol-preferring: QGN23_02895, QGN23_04280.
- Chloroacetic acid <=> Chloroacetaldehyde. Chloroacetaldehyde + NAD+ + H2O <=> Chloroacetic acid + NADH + H+ (R05286, EC 1.2.1.3). Catalysed by aldehyde dehydrogenase (NAD+): QGN23_05045, QGN23_06765.
- L-Allothreonine <=> Glycine. L-Allothreonine <=> Glycine + Acetaldehyde (R06171, EC 4.1.2.48). Catalysed by threonine aldolase: QGN23_10840.
- (R)-Lipoate <=> Lipoyl-AMP. ATP + (R)-Lipoate <=> Diphosphate + Lipoyl-AMP (R07770, EC 6.3.1.20). Catalysed by lipoate---protein ligase: QGN23_07360.
- 2-Fluorobenzoate <=> 2-Fluorocyclohexadiene-cis,cis-1,2-diol-1-carboxylate. 2-Fluorobenzoate + NADH + H+ + Oxygen <=> 2-Fluorocyclohexadiene-cis,cis-1,2-diol-1-carboxylate + NAD+ (R08100, EC 1.14.12.10). Catalysed by benzoate/toluate 1,2-dioxygenase subunit alpha: QGN23_05725; benzoate/toluate 1,2-dioxygenase subunit beta: benB; benzoate/toluate 1,2-dioxygenase reductase component: benC, QGN23_14155.
- 3-Fluorobenzoate <=> 5-Fluorocyclohexadiene-cis,cis-1,2-diol-1-carboxylate. 3-Fluorobenzoate + NADH + H+ + Oxygen <=> 5-Fluorocyclohexadiene-cis,cis-1,2-diol-1-carboxylate + NAD+ (R08109, EC 1.14.12.10). Catalysed by benzoate/toluate 1,2-dioxygenase subunit alpha: QGN23_05725; benzoate/toluate 1,2-dioxygenase subunit beta: benB; benzoate/toluate 1,2-dioxygenase reductase component: benC, QGN23_14155.
- 5-Fluorocyclohexadiene-cis,cis-1,2-diol-1-carboxylate <=> 4-Fluorocatechol. 5-Fluorocyclohexadiene-cis,cis-1,2-diol-1-carboxylate + NAD+ <=> 4-Fluorocatechol + NADH + CO2 + H+ (R08112, EC 1.3.1.25). Catalysed by dihydroxycyclohexadiene carboxylate dehydrogenase: QGN23_05710.
- 4-Fluorocatechol <=> 3-Fluoro-cis,cis-muconate. 4-Fluorocatechol + Oxygen <=> 3-Fluoro-cis,cis-muconate (R08115, EC 1.13.11.1). Catalysed by catechol 1,2-dioxygenase: catA.
- 3-Fluoro-cis,cis-muconate <=> 4-Fluoromuconolactone (R08116, EC 5.5.1.1). Catalysed by muconate cycloisomerase: QGN23_05740.
- 4-Fluorobenzoate <=> 4-Fluorocyclohexadiene-cis,cis-1,2-diol-1-carboxylate. 4-Fluorobenzoate + NADH + H+ + Oxygen <=> 4-Fluorocyclohexadiene-cis,cis-1,2-diol-1-carboxylate + NAD+ (R08110, EC 1.14.12.10). Catalysed by benzoate/toluate 1,2-dioxygenase subunit alpha: QGN23_05725; benzoate/toluate 1,2-dioxygenase subunit beta: benB; benzoate/toluate 1,2-dioxygenase reductase component: benC, QGN23_14155.
- 4-Fluorocyclohexadiene-cis,cis-1,2-diol-1-carboxylate <=> 4-Fluorocatechol. 4-Fluorocyclohexadiene-cis,cis-1,2-diol-1-carboxylate + NAD+ <=> 4-Fluorocatechol + NADH + CO2 + H+ (R08113, EC 1.3.1.25). Catalysed by dihydroxycyclohexadiene carboxylate dehydrogenase: QGN23_05710.
- Linamarin <=> Acetone cyanohydrin. Linamarin + H2O <=> Acetone cyanohydrin + beta-D-Glucose (R10040, EC 3.2.1.21). Catalysed by beta-glucosidase: bglX.
- Propan-2-ol <=> Acetone. Propan-2-ol + NAD+ <=> Acetone + NADH + H+ (R10703, EC 1.1.1.-). Catalysed by alcohol dehydrogenase: QGN23_06115.
- (S)-2-Aminobutanoate <=> 2-Oxobutanoate. (S)-2-Aminobutanoate + 2-Oxoglutarate <=> 2-Oxobutanoate + L-Glutamate (R10991, EC 2.6.1.42). Catalysed by branched-chain amino acid aminotransferase: QGN23_02410.
- (R)-Lipoate <=> Enzyme N6-(lipoyl)lysine. ATP + (R)-Lipoate + [Lipoyl-carrier protein]-L-lysine <=> Protein N6-(lipoyl)lysine + AMP + Diphosphate (R11143, EC 6.3.1.20). Catalysed by lipoate---protein ligase: QGN23_07360.
- H. pylori KDO2-lipid IVA <=> Stearoyl-KDO2-lipid IVA. Octadecanoyl-[acyl-carrier protein] + H. pylori KDO2-lipid IVA <=> Stearoyl-KDO2-lipid IVA + Acyl-carrier protein (R12193, EC 2.3.1.-). Catalysed by Kdo2-lipid IVA lauroyltransferase/acyltransferase: QGN23_05055.
- (R)-Lipoate <=> Lipoylprotein. ATP + (R)-Lipoate + Glycine cleavage system H <=> Lipoylprotein + AMP + Diphosphate (R12433, EC 6.3.1.20). Catalysed by lipoate---protein ligase: QGN23_07360.
- Dihydrolipoate <=> Dihydrolipoyl-AMP. ATP + Dihydrolipoate <=> Dihydrolipoyl-AMP + Diphosphate (R12434). Catalysed by lipoate---protein ligase: QGN23_07360.
- Daidzin <=> Daidzein. Daidzin + H2O <=> Daidzein + beta-D-Glucose (R13051, EC 3.2.1.21). Catalysed by beta-glucosidase: bglX.
- Acyl-[acyl-carrier protein] + Malonyl-[acyl-carrier protein] <=> 3-Oxoacyl-[acyl-carrier protein] + CO2 + Acyl-carrier protein (R02768, EC 2.3.1.179, 2.3.1.41). Catalysed by 3-oxoacyl-[acyl-carrier-protein] synthase I: QGN23_05510; 3-oxoacyl-[acyl-carrier-protein] synthase II: fabF.

## Other genes on the map
- QGN23_07640: cbb3-type cytochrome c oxidase subunit I [K00404; EC 7.1.1.9]
- QGN23_07635: cbb3-type cytochrome c oxidase subunit II [K00405]
- QGN23_09125: c-type cytochrome [K00406]
- QGN23_09120: cbb3-type cytochrome c oxidase subunit 3 [K00407]
- QGN23_14180: acyl-CoA desaturase [K00507; EC 1.14.19.1]
- QGN23_06395: hypothetical protein [K02109]
- atpA (QGN23_04885): F0F1 ATP synthase subunit alpha [K02111; EC 7.1.2.2, 7.2.2.1]
- QGN23_06390: alternate F1F0 ATPase, F1 subunit alpha [K02111; EC 7.1.2.2, 7.2.2.1]
- atpD (QGN23_02745): F0F1 ATP synthase subunit beta [K02112; EC 7.1.2.2, 7.2.2.1]
- atpD (QGN23_06425): F0F1 ATP synthase subunit beta [K02112; EC 7.1.2.2, 7.2.2.1]
- atpH (QGN23_04890): ATP synthase F1 subunit delta [K02113]
- QGN23_02740: F0F1 ATP synthase subunit epsilon [K02114]
- QGN23_06420: F0F1 ATP synthase subunit epsilon [K02114]
- atpG (QGN23_04880): ATP synthase F1 subunit gamma [K02115]
- QGN23_06385: F0F1 ATP synthase subunit gamma [K02115]
- nagB (QGN23_06450): glucosamine-6-phosphate deaminase [K02564; EC 3.5.99.6]
- QGN23_09750: penicillin-binding transpeptidase domain-containing protein [K03587; EC 3.4.16.4]
- mtgA (QGN23_03440): monofunctional biosynthetic peptidoglycan transglycosylase [K03814; EC 2.4.99.28]
- QGN23_06790: NAD(P)/FAD-dependent oxidoreductase [K03885; EC 1.6.5.9]
- QGN23_10595: transglycosylase domain-containing protein [K05366; EC 2.4.99.28, 3.4.16.4]
- QGN23_10515: penicillin-binding transpeptidase domain-containing protein [K05515; EC 3.4.16.4]
- dacB (QGN23_01655): D-alanyl-D-alanine carboxypeptidase/D-alanyl-D-alanine-endopeptidase [K07259; EC 3.4.16.4, 3.4.21.-]
- dacB (QGN23_04980): D-alanyl-D-alanine carboxypeptidase/D-alanyl-D-alanine-endopeptidase [K07259; EC 3.4.16.4, 3.4.21.-]
- QGN23_12770: c-type cytochrome [K08738]
- ccoN (QGN23_09115): cytochrome-c oxidase, cbb3-type subunit I [K15862; EC 7.1.1.9]

This pathway is Metabolic pathways - Chryseobacterium gotjawalense.
KEGG pathway chrc01100

## Modules complete in this genome
- Cysteine biosynthesis, serine => cysteine (M00021)
- C10-C20 isoprenoid biosynthesis, bacteria (M00364)
- Histidine biosynthesis, PRPP => histidine (M00026)
- Methionine degradation (M00035)
- De novo purine biosynthesis, PRPP + glutamine => IMP (M00048)
- Adenine ribonucleotide biosynthesis, IMP => ADP,ATP (M00049)
- Guanine ribonucleotide biosynthesis, IMP => GDP,GTP (M00050)
- Pyrimidine ribonucleotide biosynthesis, UMP => UDP/UTP,CDP/CTP (M00052)
- Cytochrome c oxidase, cbb3-type (M00156)
- Deoxyribonucleotide biosynthesis, ADP/GDP/CDP/UDP => dATP/dGTP/dCTP/dUTP (M00053)
- beta-Oxidation, acyl-CoA synthesis (M00086)
- CMP-KDO biosynthesis, ribulose-5P => CMP-KDO (M00063)
- Cysteine biosynthesis, homocysteine + serine => cysteine (M00338)
- Histidine degradation, histidine => N-formiminoglutamate => glutamate (M00045)
- Citrate cycle, first carbon oxidation, oxaloacetate => 2-oxoglutarate (M00010)
- Citrate cycle, second carbon oxidation, 2-oxoglutarate => oxaloacetate (M00011)
- Glyoxylate cycle (M00012)
- Glycolysis, core module involving three-carbon compounds (M00002)
- Gluconeogenesis, oxaloacetate => fructose-6P (M00003)
- Pentose phosphate pathway (Pentose phosphate cycle) (M00004)
- PRPP biosynthesis, ribose-5P => PRPP (M00005)
- Pentose phosphate pathway, oxidative phase, glucose-6P => ribulose-5P (M00006)
- Glycolysis (Embden-Meyerhof pathway), glucose => pyruvate (M00001)
- NAD biosynthesis, aspartate => quinolinate => NAD (M00115)
- Pentose phosphate pathway, non-oxidative phase, fructose-6P => ribose-5P (M00007)
- Citrate cycle (TCA cycle, Krebs cycle) (M00009)
- Coenzyme A biosynthesis, pantothenate => CoA (M00120)
- Heme biosynthesis, plants and bacteria, glutamate => heme (M00121)
- Lycopene biosynthesis, geranylgeranyl-PP => lycopene (M00097)
- Glycine cleavage system (M00621)
- Benzoate degradation, benzoate => catechol / methylbenzoate => methylcatechol (M00551)
- Catechol ortho-cleavage, catechol => 3-oxoadipate (M00568)
- F-type ATPase, prokaryotes and chloroplasts (M00157)
- Fatty acid biosynthesis, initiation (M00082)
- Fatty acid biosynthesis, elongation (M00083)
- CAM (Crassulacean acid metabolism), dark (M00168)
- Pyruvate oxidation, pyruvate => acetyl-CoA (M00307)
- Phosphatidylethanolamine (PE) biosynthesis, PA => PS => PE (M00093)
- dTDP-L-Rha biosynthesis, Glc-1P => dTDP-L-Rha (M00793)
- Glycogen biosynthesis, glucose-1P => glycogen/starch (M00854)
- Lipoic acid biosynthesis, plants and bacteria, octanoyl-ACP => dihydrolipoyl-E2/H (M00881)
- Proline degradation, proline => glutamate (M00970)
- UDP-GalNAcA biosynthesis, UDP-GlcNAc => UDP-GalNAcA (M01036)
- UDP-GlcA/GalA biosynthesis, UDP-Glc => UDP-GlcA => UDP-GalA (M00999)
- GDP-Man biosynthesis, Fru-6P => GDP-Man (M01000)

## Related pathways
- Glycolysis / Gluconeogenesis; Citrate cycle (TCA cycle); Pentose phosphate pathway; Pentose and glucuronate interconversions; Fructose and mannose metabolism; Galactose metabolism; Ascorbate and aldarate metabolism; Fatty acid biosynthesis; Fatty acid degradation; Ubiquinone and other terpenoid-quinone biosynthesis; Oxidative phosphorylation; Arginine biosynthesis; Purine metabolism; Pyrimidine metabolism; Alanine, aspartate and glutamate metabolism; Glycine, serine and threonine metabolism; Monobactam biosynthesis; Cysteine and methionine metabolism; Valine, leucine and isoleucine degradation; Valine, leucine and isoleucine biosynthesis; Lysine biosynthesis; Lysine degradation; Arginine and proline metabolism; Histidine metabolism; Tyrosine metabolism; Phenylalanine metabolism; Chlorocyclohexane and chlorobenzene degradation; Benzoate degradation; Fluorobenzoate degradation; Tryptophan metabolism; Phenylalanine, tyrosine and tryptophan biosynthesis; Novobiocin biosynthesis; beta-Alanine metabolism; Taurine and hypotaurine metabolism; Selenocompound metabolism; Cyanoamino acid metabolism; D-Amino acid metabolism; Glutathione metabolism; Starch and sucrose metabolism; Amino sugar and nucleotide sugar metabolism; Streptomycin biosynthesis; Polyketide sugar unit biosynthesis; Acarbose and validamycin biosynthesis; Lipopolysaccharide biosynthesis; O-Antigen nucleotide sugar biosynthesis; O-Antigen repeat unit biosynthesis; Exopolysaccharide biosynthesis; Peptidoglycan biosynthesis; Teichoic acid biosynthesis; Glycerolipid metabolism; Inositol phosphate metabolism; Glycerophospholipid metabolism; alpha-Linolenic acid metabolism; Pyruvate metabolism; Xylene degradation; Toluene degradation; Chloroalkane and chloroalkene degradation; Naphthalene degradation; Glyoxylate and dicarboxylate metabolism; Nitrotoluene degradation; Propanoate metabolism; Styrene degradation; Butanoate metabolism; One carbon pool by folate; Methane metabolism; Carbon fixation by Calvin cycle; Other carbon fixation pathways; Thiamine metabolism; Riboflavin metabolism; Vitamin B6 metabolism; Nicotinate and nicotinamide metabolism; Pantothenate and CoA biosynthesis; Biotin metabolism; Lipoic acid metabolism; Folate biosynthesis; Porphyrin metabolism; Terpenoid backbone biosynthesis; Carotenoid biosynthesis; Pinene, camphor and geraniol degradation; Nitrogen metabolism; Sulfur metabolism; Degradation of flavonoids; Biosynthesis of various plant secondary metabolites; Biosynthesis of unsaturated fatty acids
